blankName (bsc-life/mteapy): Heparan sulfate degradation
Organism: Homo sapiens
30 reactions and 13 genes.

1. MAR07225, EC 3.2.1.166
   H2O + heparan sulfate proteoglycan → [protein]-L-serine + heparan sulfate, free chain  (lysosome)
   Genes: HPSE2 or HPSE

2. MAR07226, EC 3.1.6.14
   H2O + heparan sulfate, free chain → H+ + heparan sulfate, degradation product 1 + sulfate  (lysosome)
   Genes: GNS

3. MAR07227, EC 3.10.1.1
   H2O + heparan sulfate, degradation product 1 → H+ + heparan sulfate, degradation product 2 + sulfate  (lysosome)
   Genes: SGSH

4. MAR07228, EC 2.3.1.78
   acetyl-CoA [cytosol] + heparan sulfate, degradation product 2 [lysosome] → CoA [cytosol] + H+ [lysosome] + heparan sulfate, degradation product 3 [lysosome]
   Genes: HGSNAT

5. MAR07229, EC 3.2.1.50
   H2O + heparan sulfate, degradation product 3 → heparan sulfate, degradation product 4 + N-acetylglucosamine  (lysosome)
   Genes: NAGLU

6. MAR07230, EC 3.2.1.76
   H2O + heparan sulfate, degradation product 4 → heparan sulfate, degradation product 5 + L-iduronic acid  (lysosome)
   Genes: IDUA

7. MAR07231, EC 3.1.6.14
   H2O + heparan sulfate, degradation product 5 → H+ + heparan sulfate, degradation product 6 + sulfate  (lysosome)
   Genes: GNS

8. MAR07232, EC 3.10.1.1
   H2O + heparan sulfate, degradation product 6 → H+ + heparan sulfate, degradation product 7 + sulfate  (lysosome)
   Genes: SGSH

9. MAR07233, EC 2.3.1.78
   acetyl-CoA [cytosol] + heparan sulfate, degradation product 7 [lysosome] → CoA [cytosol] + H+ [lysosome] + heparan sulfate, degradation product 8 [lysosome]
   Genes: HGSNAT

10. MAR07234, EC 3.2.1.50
   H2O + heparan sulfate, degradation product 8 → heparan sulfate, degradation product 9 + N-acetylglucosamine  (lysosome)
   Genes: NAGLU

11. MAR07235, EC 3.2.1.31
   H2O + heparan sulfate, degradation product 9 → glucuronate + heparan sulfate, degradation product 10  (lysosome)
   Genes: KL or GUSB

12. MAR07236
   H2O + heparan sulfate, degradation product 10 → H+ + heparan sulfate, degradation product 11 + sulfate  (lysosome)

13. MAR07237, EC 3.1.6.14
   H2O + heparan sulfate, degradation product 11 → H+ + heparan sulfate, degradation product 12 + sulfate  (lysosome)
   Genes: GNS

14. MAR07238, EC 3.10.1.1
   H2O + heparan sulfate, degradation product 12 → H+ + heparan sulfate, degradation product 13 + sulfate  (lysosome)
   Genes: SGSH

15. MAR07239, EC 2.3.1.78
   acetyl-CoA [cytosol] + heparan sulfate, degradation product 13 [lysosome] → CoA [cytosol] + H+ [lysosome] + heparan sulfate, degradation product 14 [lysosome]
   Genes: HGSNAT

16. MAR07240, EC 3.2.1.50
   H2O + heparan sulfate, degradation product 14 → heparan sulfate, degradation product 15 + N-acetylglucosamine  (lysosome)
   Genes: NAGLU

17. MAR07241, EC 3.1.6.13
   H2O + heparan sulfate, degradation product 15 → H+ + heparan sulfate, degradation product 16 + sulfate  (lysosome)
   Genes: IDS

18. MAR07242, EC 3.2.1.76
   H2O + heparan sulfate, degradation product 16 → heparan sulfate, degradation product 17 + L-iduronic acid  (lysosome)
   Genes: IDUA

19. MAR07243
   H2O + heparan sulfate, degradation product 17 → H+ + heparan sulfate, degradation product 18 + sulfate  (lysosome)

20. MAR07244, EC 3.10.1.1
   H2O + heparan sulfate, degradation product 18 → H+ + heparan sulfate, degradation product 19 + sulfate  (lysosome)
   Genes: SGSH

21. MAR07245, EC 2.3.1.78
   acetyl-CoA [cytosol] + heparan sulfate, degradation product 19 [lysosome] → CoA [cytosol] + H+ [lysosome] + heparan sulfate, degradation product 20 [lysosome]
   Genes: HGSNAT

22. MAR07246, EC 3.2.1.50
   H2O + heparan sulfate, degradation product 20 → heparan sulfate, degradation product 21 + N-acetylglucosamine  (lysosome)
   Genes: NAGLU

23. MAR07247, EC 3.1.6.13
   H2O + heparan sulfate, degradation product 21 → H+ + heparan sulfate, degradation product 22 + sulfate  (lysosome)
   Genes: IDS

24. MAR07248, EC 3.2.1.76
   H2O + heparan sulfate, degradation product 22 → heparan sulfate, degradation product 23 + L-iduronic acid  (lysosome)
   Genes: IDUA

25. MAR07249
   H2O + heparan sulfate, degradation product 23 → H+ + heparan sulfate, degradation product 24 + sulfate  (lysosome)

26. MAR07250, EC 3.2.1.50
   H2O + heparan sulfate, degradation product 24 → heparan sulfate, degradation product 25 + N-acetylglucosamine  (lysosome)
   Genes: NAGLU

27. MAR07251
   3 H2O + heparan sulfate, degradation product 25 → D-xylose + 2 galactose + glucuronate  (lysosome)

28. MAR07571, EC 3.2.1.31
   H2O + hyaluronate → glucuronate + hyaluronan degradation product 1  (lysosome)
   Genes: KL or GUSB

29. MAR07572, EC 3.2.1.52
   H2O + hyaluronan degradation product 1 → hyaluronan biosynthesis, precursor 1 + N-acetylglucosamine  (lysosome)
   Genes: HEXB or HEXD or HEXA

30. MAR07573
   2 H2O + hyaluronan biosynthesis, precursor 1 → glucuronate + N-acetylglucosamine  (lysosome)
   Genes: GUSB